One subsystem of AGORA2 Bacillus megaterium NBRC 15308 ATCC 14581, a genome-scale metabolic model of Bacillus megaterium NBRC 15308 ATCC 14581, version 2.01: 18 reactions and 7 genes.

- L-alanyl-L-aspartate + H2O <-> L-alanine + L-aspartate in the cytosol. Hydrolysis of L-alanyl-L-aspartate (EC 3.4.11.23), encoded by (BMT_RS04815 or BMT_RS06790 or BMT_RS09145) or BMT_RS04050 or BMT_RS10810 or BMT_RS25540 or BMT_RS06855.
- L-alanyl-L-glutamine + H2O <-> L-alanine + L-glutamine in the cytosol. Hydrolysis of L-alanyl-L-glutamine (EC 3.4.11.23), encoded by (BMT_RS06790 or BMT_RS04815 or BMT_RS09145) or BMT_RS04050 or BMT_RS10810 or BMT_RS25540 or BMT_RS06855.
- L-alanyl-L-glutamate + H2O <-> L-alanine + L-glutamate in the cytosol. Hydrolysis of L-alanyl-L-glutamate (EC 3.4.11.23), encoded by (BMT_RS09145 or BMT_RS06790 or BMT_RS04815) or BMT_RS04050 or BMT_RS10810 or BMT_RS25540 or BMT_RS06855.
- L-alanylglycine + H2O <-> L-alanine + Glycine in the cytosol. Hydrolysis of L-alanylglycine (EC 3.4.11.23), encoded by (BMT_RS04815 or BMT_RS06790 or BMT_RS09145) or BMT_RS04050 or BMT_RS10810 or BMT_RS25540 or BMT_RS06855.
- L-alanyl-L-histidine + H2O <-> L-alanine + L-histidine in the cytosol. Hydrolysis of L-alanyl-L-histidine (EC 3.4.11.23), encoded by (BMT_RS04815 or BMT_RS06790 or BMT_RS09145) or BMT_RS04050 or BMT_RS10810 or BMT_RS25540 or BMT_RS06855.
- L-alanyl-L-leucine + H2O <-> L-alanine + L-leucine in the cytosol. Hydrolysis of L-alanyl-L-leucine (EC 3.4.11.23), encoded by (BMT_RS04815 or BMT_RS06790 or BMT_RS09145) or BMT_RS04050 or BMT_RS10810 or BMT_RS25540 or BMT_RS06855.
- L-alanyl-L-threonine + H2O <-> L-alanine + L-threonine in the cytosol. Hydrolysis of L-alanyl-L-threonine (EC 3.4.11.23), encoded by (BMT_RS09145 or BMT_RS04815 or BMT_RS06790) or BMT_RS04050 or BMT_RS10810 or BMT_RS25540 or BMT_RS06855.
- H2O + L-methionyl-L-alanine <-> L-alanine + L-methionine in the cytosol. Hydrolysis of L-methionyl-L-alanine (EC 3.4.11.23), encoded by (BMT_RS06790 or BMT_RS04815 or BMT_RS09145) or BMT_RS04050 or BMT_RS10810 or BMT_RS25540 or BMT_RS06855.
- Glycyl-L-methionine + H2O <-> Glycine + L-methionine in the cytosol. Hydrolysis of Glycyl-L-methionine (EC 3.4.11.23), encoded by (BMT_RS09145 or BMT_RS06790 or BMT_RS04815) or BMT_RS04050 or BMT_RS10810 or BMT_RS25540 or BMT_RS06855.
- Glycyl-L-asparagine + H2O <-> L-asparagine + Glycine in the cytosol. Hydrolysis of Glycyl-L-asparagine (EC 3.4.11.23), encoded by (BMT_RS09145 or BMT_RS04815 or BMT_RS06790) or BMT_RS04050 or BMT_RS10810 or BMT_RS25540 or BMT_RS06855.
- Glycyl-L-aspartate + H2O <-> L-aspartate + Glycine in the cytosol. Hydrolysis of Glycyl-L-aspartate (EC 3.4.11.23), encoded by (BMT_RS09145 or BMT_RS04815 or BMT_RS06790) or BMT_RS04050 or BMT_RS10810 or BMT_RS25540 or BMT_RS06855.
- Glycyl-L-glutamine + H2O <-> L-glutamine + Glycine in the cytosol. Hydrolysis of Glycyl-L-glutamine (EC 3.4.11.23), encoded by (BMT_RS09145 or BMT_RS06790 or BMT_RS04815) or BMT_RS04050 or BMT_RS10810 or BMT_RS25540 or BMT_RS06855.
- Glycyl-L-glutamate + H2O <-> L-glutamate + Glycine in the cytosol. Hydrolysis of Glycyl-L-glutamate (EC 3.4.11.23), encoded by (BMT_RS04815 or BMT_RS06790 or BMT_RS09145) or BMT_RS04050 or BMT_RS10810 or BMT_RS25540 or BMT_RS06855.
- Glycylleucine + H2O <-> Glycine + L-leucine in the cytosol. Hydrolysis of Glycylleucine (EC 3.4.11.2), encoded by (BMT_RS09145 or BMT_RS06790 or BMT_RS04815) or BMT_RS04050 or BMT_RS10810 or BMT_RS25540 or BMT_RS06855.
- Glycylphenylalanine + H2O <-> Glycine + L-phenylalanine in the cytosol. Hydrolysis of Glycylphenylalanine (EC 3.4.11.2), encoded by (BMT_RS09145 or BMT_RS04815 or BMT_RS06790) or BMT_RS04050 or BMT_RS10810 or BMT_RS25540 or BMT_RS06855.
- Glycylproline + H2O <-> Glycine + L-proline in the cytosol. Hydrolysis of Prolylglycine (EC 3.4.13.18), encoded by (BMT_RS06790 or BMT_RS04815 or BMT_RS09145) or BMT_RS04050 or BMT_RS10810 or BMT_RS25540 or BMT_RS06855.
- Glycyl-L-tyrosine + H2O <-> Glycine + L-tyrosine in the cytosol. Hydrolysis of Glycyl-L-tyrosine (EC 3.4.11.23), encoded by (BMT_RS09145 or BMT_RS04815 or BMT_RS06790) or BMT_RS04050 or BMT_RS10810 or BMT_RS25540 or BMT_RS06855.
- Gly-Cys + H2O -> L-cysteine + Glycine in the cytosol. Gly-Cys aminopeptidase, encoded by (BMT_RS09145 or BMT_RS06790 or BMT_RS04815) or BMT_RS04050 or BMT_RS10810 or BMT_RS25540 or BMT_RS06855.

Genes: BMT_RS04815, BMT_RS06790, BMT_RS09145, BMT_RS04050, BMT_RS10810, BMT_RS25540, BMT_RS06855

Subsystem: Peptide metabolism